A KEGG organism pathway
Organism: Synechococcus sp. KORDI-52 (Prokaryotes > Bacteria > Cyanobacteriota > Synechococcus)
The steps and any description are KEGG's general ones. This genome's genes are matched to them by orthology.

Reactions:
  5-Fluoromuconolactone => 2-Maleylacetate. 5-Fluoromuconolactone + H2O <=> 2-Maleylacetate + Hydrofluoric acid (R08120, EC 3.1.1.45). Catalysed by carboxymethylenebutenolidase: KR52_02045.
  4-Fluoromuconolactone => 2-Maleylacetate. 4-Fluoromuconolactone + H2O <=> 2-Maleylacetate + Hydrofluoric acid (R08121, EC 3.1.1.45). Catalysed by carboxymethylenebutenolidase: KR52_02045.

Name of this pathway: Fluorobenzoate degradation - Synechococcus sp. KORDI-52
KEGG pathway synd00364
Class: Metabolism > Xenobiotics biodegradation and metabolism
